Cardiolipin Biosynthesis CL(a-13:0/15:0/17:0/23:0) (SMP0311163)

Organism: Mus musculus
Category: Metabolite Pathway / Metabolic

Description
Cardiolipin (CL) is an important component of the inner mitochondrial membrane where it constitutes about 20% of the total lipid composition. It is essential for the optimal function of numerous enzymes that are involved in mitochondrial energy metabolism (Wikipedia). Cardiolipin biosynthesis occurs mainly in the mitochondria, but there also exists an alternative synthesis route for CDP-diacylglycerol that takes place in the endoplasmic reticulum. This second route may supplement this pathway. All membrane-localized enzymes are coloured dark green in the image. First, dihydroxyacetone phosphate (or glycerone phosphate) from glycolysis is used by the cytosolic enzyme glycerol-3-phosphate dehydrogenase [NAD(+)] to synthesize sn-glycerol 3-phosphate. Second, the mitochondrial outer membrane enzyme glycerol-3-phosphate acyltransferase esterifies an acyl-group to the sn-1 position of sn-glycerol 3-phosphate to form 1-acyl-sn-glycerol 3-phosphate (lysophosphatidic acid or LPA). Third, the enzyme 1-acyl-sn-glycerol-3-phosphate acyltransferase converts LPA into phosphatidic acid (PA or 1,2-diacyl-sn-glycerol 3-phosphate) by esterifying an acyl-group to the sn-2 position of the glycerol backbone. PA is then transferred to the inner mitochondrial membrane to continue cardiolipin synthesis. Fourth, magnesium-dependent phosphatidate cytidylyltransferase catalyzes the conversion of PA into CDP-diacylglycerol. Fifth, CDP-diacylglycerol--glycerol-3-phosphate 3-phosphatidyltransferase synthesizes phosphatidylglycerophosphate (PGP). Sixth, phosphatidylglycerophosphatase and protein-tyrosine phosphatase dephosphorylates PGP to form phosphatidylglycerol (PG). Last, cardiolipin synthase catalyzes the synthesis of cardiolipin by transferring a phosphatidyl group from a second CDP-diacylglycerol to PG. It requires a divalent metal cation cofactor.

References
PMID 3027100, PMID 3755721, PMID 3015943, PMID 1721057, PMID 16682971, PMID 16141072